One subsystem of EMBL GEMs Jonquetella anthropi DSM 22815, a genome-scale metabolic model of Jonquetella anthropi DSM 22815: 49 reactions and 29 genes.
The model file names no subsystems; reactions are grouped by the subsystem or pathway that their identifiers have in BiGG, VMH, KEGG or MetaCyc, so a group may be only a fragment of its pathway.

reaction | equation | compartment | EC | gene rule | PMID
S-Propane-1,2-diol facilitated transport | (S)-Propane-1,2-diol [extracellular space] ⇌ (S)-Propane-1,2-diol [cytosol] | several | - | - | -
Lacaldehyde reductase (S-propane-1,2-diol forming) | H+ + L-Lactaldehyde + NADH ⇌ (S)-Propane-1,2-diol + NAD+ | cytosol | 1.1.1.77 | WP_008522185.1 | -
2hh24dd hydratase | H2O + 2-Hydroxyhepta-2-4-dienedioate → 2,4-Dihydroxyhept-2-enedioate | cytosol | - | - | -
2,4-dihydroxyhept-2-ene-1,7-dioic acid aldolase | 2,4-Dihydroxyhept-2-enedioate → Pyruvate + Succinic semialdehyde | cytosol | 4.1.2.52 | - | -
Arabinose-5-phosphate isomerase | D-Ribulose 5-phosphate ⇌ D-Arabinose 5-phosphate | cytosol | 5.3.1.13 | WP_008521190.1 | -
Acetyl-CoA:acetoacetyl-CoA transferase | Acetoacetate + Acetyl-CoA → Acetoacetyl-CoA + Acetate | cytosol | 2.8.3.8 | WP_008522114.1 and WP_008522429.1 | -
Allantoate amidohydrolase | Allantoate + 2 H+ + 2 H2O → CO2 + 2 Ammonium + (-)-Ureidoglycolate | cytosol | 3.5.3.9 | WP_008519945.1 | -
N-acetyl-D-mannosamine kinase | N-Acetyl-D-mannosamine + ATP → N-Acetyl-D-mannosamine 6-phosphate + ADP + H+ | cytosol | 2.7.1.60 | - | -
N-acetylmannosamine 6-phosphate epimerase | N-Acetyl-D-mannosamine 6-phosphate ⇌ N-Acetyl-D-glucosamine 6-phosphate | cytosol | 5.1.3.9 | - | -
L-fucose isomerase | D Arabinose ⇌ D-Ribulose | cytosol | 5.3.1.3 | WP_035787151.1 | -
Arginine deiminase | L-Arginine + H2O → L-Citrulline + Ammonium | cytosol | 3.5.3.6 | WP_008522258.1 or WP_050803063.1 | -
Acetyl-CoA:butyrate-CoA transferase | Acetyl-CoA + Butyrate (n-C4:0) → Acetate + Butanoyl-CoA | cytosol | 2.8.3.8 | WP_008522114.1 and WP_008522429.1 | -
3,5-cyclic-nucleotide phosphodiesterase | H2O + Cyclic diguanosine monophosphate → H+ + 5-Phosphoguanylyl(3->5)guanosine | cytosol | - | WP_008522086.1 | -
Beta-fructofuranosidase | H2O + Sucrose 6-phosphate → D-Fructose + D-Glucose 6-phosphate | cytosol | 3.2.1.26 | WP_008522533.1 | -
Hexokinase (D-fructose:ATP) | ATP + D-Fructose → ADP + D-Fructose 6-phosphate + H+ | cytosol | 2.7.1.4 | - | -
D-fructose 6-phosphate phosphatase | D-Fructose 6-phosphate + H2O → D-Fructose + Phosphate | cytosol | - | WP_050803070.1 | -
Xylose isomerase | D-Glucose ⇌ D-Fructose | cytosol | 5.3.1.5 | - | -
Phosphoglucomutase | D-Glucose 1-phosphate ⇌ D-Glucose 6-phosphate | cytosol | 5.4.2.5 | WP_008523234.1 | -
Fructose-1-phosphate kinase | ATP + D-Fructose 1-phosphate → ADP + D-Fructose 1,6-bisphosphate + H+ | cytosol | 2.7.1.56 | WP_008521733.1 | -
Glycerol-3-phosphate dehydrogenase (NADP) | Glycerol 3-phosphate + NADP+ ⇌ Dihydroxyacetone phosphate + H+ + NADPH | cytosol | 1.1.1.94 | WP_008522346.1 | -
Alkaline phosphatase | Dihydroxyacetone phosphate + H2O → Dihydroxyacetone + Phosphate | cytosol | 3.1.3.2 | WP_050803062.1 | -
Tagatose-bisphosphate aldolase | D-Tagatose 1,6-biphosphate ⇌ Dihydroxyacetone phosphate + Glyceraldehyde 3-phosphate | cytosol | 4.1.2.40 | - | -
Galactitol-1-phosphate dehydrogenase | Galactitol 1-phosphate + NAD+ ⇌ H+ + NADH + D-Tagatose 6-phosphate | cytosol | 1.1.1.251, 1.1.1. | - | -
Phosphofructokinase | ATP + D-Tagatose 6-phosphate → ADP + H+ + D-Tagatose 1,6-biphosphate | cytosol | 2.7.1.56 | WP_008522880.1 | -
Glycine transaminase | L-Glutamate + Glyoxylate → 2-Oxoglutarate + Glycine | cytosol | 2.6.1.44 | WP_008521374.1 | -
Hydroxypyruvate reductase (NADH) | H+ + Hydroxypyruvate + NADH → (R)-Glycerate + NAD+ | cytosol | 1.1.1.81 | WP_008522334.1 or WP_008522582.1 or WP_008523128.1 | -
Hydroxypyruvate reductase (NADPH) | H+ + Hydroxypyruvate + NADPH → (R)-Glycerate + NADP+ | cytosol | 1.1.1.81 | WP_008523128.1 | -
Acetyl-CoA:hexanoate-CoA transferase | Acetyl-CoA + Hexanoate (n-C6:0) → Acetate + Hexanoyl-CoA (n-C6:0CoA) | cytosol | 2.8.3.8 | WP_008522114.1 and WP_008522429.1 | -
Ketoinositol reductase | Myo-Inositol + NADP+ ⇌ H+ + NADPH + 2-Inosose | cytosol | - | - | -
Lactaldehyde dehydrogenase | H2O + L-Lactaldehyde + NAD+ → 2 H+ + L-Lactate + NADH | cytosol | 1.2.1.22 | - | -
Methylmalonyl-CoA mutase | Succinyl-CoA → (S)-Methylmalonyl-CoA | cytosol | - | WP_008521095.1 | -
Methylmalonyl-CoA epimerase | (R)-Methylmalonyl-CoA ⇌ (S)-Methylmalonyl-CoA | cytosol | 5.1.99.1 | WP_008523472.1 | -
Methylmalonyl-CoA mutase | Succinyl-CoA → (R)-Methylmalonyl-CoA | cytosol | 5.4.99.2 | WP_008521095.1 | -
Phenylacetate-CoA ligase | ATP + CoA + Phenylacetic acid → AMP + Phenylacetyl-CoA + Diphosphate | cytosol | 6.2.1.30 | - | -
Phosphomannomutase | D-Mannose 1-phosphate ⇌ D-Mannose 6-phosphate | cytosol | 5.4.2.8 | WP_008523178.1 or WP_008523234.1 | -
Mannose 6-phosphate phosphatase | H2O + D-Mannose 6-phosphate → D-Mannose + Phosphate | cytosol | - | WP_050803070.1 | -
Hexokinase (D-mannose:ATP) | ATP + D-Mannose → ADP + H+ + D-Mannose 6-phosphate | cytosol | 2.7.1.7 | - | -
Pyruvate synthase | 2-Oxobutanoate + CoA + Ferredoxin (oxidized form 4:2) ⇌ CO2 + H+ + Propanoyl-CoA + Ferredoxin (reduced form 4:2) | cytosol | - | WP_008520741.1 and WP_008521983.1 and WP_008521985.1 and WP_008522351.1 | -
4-methyl-2-oxopentaoate dehydrogenase (ferredoxin) | 4-Methyl-2-oxopentanoate + CoA + Ferredoxin (oxidized form 4:2) ⇌ CO2 + H+ + Isovaleryl-CoA + Ferredoxin (reduced form 4:2) | cytosol | - | WP_008520741.1 and WP_008521983.1 and WP_008521985.1 and WP_008522351.1 | -
3-methyl-2-oxobutanoate dehydrogenase (ferredoxin) | 3-Methyl-2-oxobutanoate + CoA + Ferredoxin (oxidized form 4:2) ⇌ CO2 + H+ + Isobutyryl-CoA + Ferredoxin (reduced form 4:2) | cytosol | - | WP_008520741.1 and WP_008521983.1 and WP_008521985.1 and WP_008522351.1 | -
3-methyl-2-oxopentanoate dehydrogenase (ferredoxin) | (S)-3-Methyl-2-oxopentanoate + CoA + Ferredoxin (oxidized form 4:2) ⇌ CO2 + H+ + 2-Methylbutanoyl-CoA + Ferredoxin (reduced form 4:2) | cytosol | - | WP_008520741.1 and WP_008521983.1 and WP_008521985.1 and WP_008522351.1 | -
Phosphate acetyltransferase | Phosphate + Propanoyl-CoA → CoA + Propanoyl phosphate | cytosol | 2.3.1.8 | - | -
Propionate kinase | ADP + Propanoyl phosphate ⇌ ATP + Propionate (n-C3:0) | cytosol | 2.7.2.15 | WP_008520725.1 | -
Acetate-CoA ligase (ADP-forming) | ATP + CoA + Propionate (n-C3:0) → ADP + Phosphate + Propanoyl-CoA | cytosol | 6.2.1.13 | - | -
Phosphopentomutase 2 (deoxyribose) | 2-Deoxy-D-ribose 1-phosphate ⇌ 2-Deoxy-D-ribose 5-phosphate | cytosol | 5.4.2.7 | - | -
Deoxyribose-phosphate aldolase | 2-Deoxy-D-ribose 5-phosphate → Acetaldehyde + Glyceraldehyde 3-phosphate | cytosol | 4.1.2.4 | WP_008520200.1 | -
Sucrose hydrolyzing enzyme | H2O + Sucrose → D-Fructose + D-Glucose | cytosol | 3.2.1.48 | WP_008522533.1 | -
Ribose 5-phosphate phosphatase | H2O + Alpha-D-Ribose 5-phosphate → Phosphate + D-Ribose | cytosol | - | WP_050803070.1 | -
Ribokinase | ATP + D-Ribose → ADP + H+ + Alpha-D-Ribose 5-phosphate | cytosol | 2.7.1.15 | - | -

Subsystem: Alternate Carbon Metabolism